phospholipid remodeling (phosphatidate, yeast) in an organism or community that the file does not name
Subsystem of Oscillatoria-nigro-viridis (paromita98/RECONSTRUCTION-OF-GENOME-SCALE-METABOLIC-MODEL), a genome-scale metabolic model of an organism or community that the file does not name. It holds 17 reactions and 1 gene.

1. Acyl-CoA:2-acyl-sn-glycerol-3-phosphate O-acyltransferase (rxn06141_c0), EC 2.3.1.51
   Acyl-CoA + 2-Acyl-sn-glycerol 3-phosphate => H+ + CoA + 1,2-diacyl-sn-glycerol 3-phosphate  (cytosol)
   Genes: NC_019729_1_2947721_2947161
   KEGG R02242; MetaNetX MNXR107401

2. 1-tetradecanoyl-sn-glycerol 3-phosphate O-acyltransferase (n-C12:0) (rxn08083_c0), EC 2.3.1.51
   H+ + Dodecanoyl-ACP + 1-dodecanoyl-sn-glycerol 3-phosphate => ACP + 1,2-didodecanoyl-sn-glycerol 3-phosphate  (cytosol)
   Genes: NC_019729_1_2947721_2947161

3. 1-tetradecanoyl-sn-glycerol 3-phosphate O-acyltransferase (n-C14:0) (rxn08084_c0), EC 2.3.1.51
   H+ + Myristoyl-ACP + 1-tetradecanoyl-sn-glycerol 3-phosphate <=> ACP + 1,2-ditetradecanoyl-sn-glycerol 3-phosphate  (cytosol)
   Genes: NC_019729_1_2947721_2947161
   MetaNetX MNXR120588

4. 1-tetradec-7-enoyl-sn-glycerol 3-phosphate O-acyltransferase (n-C14:1) (rxn08085_c0), EC 2.3.1.51
   Tetradecenoyl-ACP + 1-tetradec-7-enoyl-sn-glycerol 3-phosphate => ACP + 1,2-ditetradec-7-enoyl-sn-glycerol 3-phosphate  (cytosol)
   Genes: NC_019729_1_2947721_2947161

5. 1-hexadecanoyl-sn-glycerol 3-phosphate O-acyltransferase (n-C16:0) (rxn08086_c0), EC 2.3.1.51
   Palmitoyl-ACP + 1-hexadecanoyl-sn-glycerol 3-phosphate => ACP + 1,2-dihexadecanoyl-sn-glycerol 3-phosphate  (cytosol)
   Genes: NC_019729_1_2947721_2947161

6. 1-hexadec-7-enoyl-sn-glycerol 3-phosphate O-acyltransferase (n-C16:1) (rxn08087_c0), EC 2.3.1.51
   Hexadecenoyl-ACP + 1-hexadec-9-enoyl-sn-glycerol 3-phosphate => ACP + 1,2-dihexadec-9-enoyl-sn-glycerol 3-phosphate  (cytosol)
   Genes: NC_019729_1_2947721_2947161

7. 1-octadecanoyl-sn-glycerol 3-phosphate O-acyltransferase (n-C18:0) (rxn08088_c0), EC 2.3.1.51
   H+ + Octadecanoyl-ACP + 1-octadecanoyl-sn-glycerol 3-phosphate => ACP + 1,2-dioctadecanoyl-sn-glycerol 3-phosphate  (cytosol)
   Genes: NC_019729_1_2947721_2947161

8. 1-octadec-7-enoyl-sn-glycerol 3-phosphate O-acyltransferase (n-C18:1) (rxn08089_c0), EC 2.3.1.51
   Octadecenoyl-ACP + 1-octadec-11-enoyl-sn-glycerol 3-phosphate => ACP + 1,2-dioctadec-11-enoyl-sn-glycerol 3-phosphate  (cytosol)
   Genes: NC_019729_1_2947721_2947161

9. palmitoyl-1-acylglycerol-3-phosphate O-acyltransferase (rxn10211_c0), EC 2.3.1.51
   Palmitoyl-CoA + 1-hexadecanoyl-sn-glycerol 3-phosphate => CoA + 1,2-dihexadecanoyl-sn-glycerol 3-phosphate  (cytosol)
   Genes: NC_019729_1_2947721_2947161

10. myristoyl-1-acylglycerol-3-phosphate O-acyltransferase (rxn10212_c0), EC 2.3.1.51
   H+ + Myristoyl-CoA + 1-tetradecanoyl-sn-glycerol 3-phosphate => CoA + 1,2-ditetradecanoyl-sn-glycerol 3-phosphate  (cytosol)
   Genes: NC_019729_1_2947721_2947161
   MetaNetX MNXR120587

11. stearoyl-1-acylglycerol-3-phosphate O-acyltransferase (rxn10213_c0), EC 2.3.1.51
   H+ + strcoa + 1-octadecanoyl-sn-glycerol 3-phosphate => CoA + 1,2-dioctadecanoyl-sn-glycerol 3-phosphate  (cytosol)
   Genes: NC_019729_1_2947721_2947161

12. isoheptadecanoyl-1-acylglycerol-3-phosphate O-acyltransferase (rxn10214_c0), EC 2.3.1.51
   fa11coa + 1-isoheptadecanoyl-sn-glycerol 3-phosphate => H+ + CoA + 1,2-diisoheptadecanoyl-sn-glycerol 3-phosphate  (cytosol)
   Genes: NC_019729_1_2947721_2947161

13. anteisoheptadecanoyl-1-acylglycerol-3-phosphate O-acyltransferase (rxn10215_c0), EC 2.3.1.51
   fa12coa + 1-anteisoheptadecanoyl-sn-glycerol 3-phosphate => H+ + CoA + 1,2-dianteisoheptadecanoyl-sn-glycerol 3-phosphate  (cytosol)
   Genes: NC_019729_1_2947721_2947161

14. isotetradecanoyl-1-acylglycerol-3-phosphate O-acyltransferase (rxn10216_c0), EC 2.3.1.51
   fa1coa + 1-isotetradecanoyl-sn-glycerol 3-phosphate => H+ + CoA + 1,2-diisotetradecanoyl-sn-glycerol 3-phosphate  (cytosol)
   Genes: NC_019729_1_2947721_2947161

15. isopentadecanoyl-1-acylglycerol-3-phosphate O-acyltransferase (rxn10217_c0), EC 2.3.1.51
   fa3coa + 1-isopentadecanoyl-sn-glycerol 3-phosphate => H+ + CoA + 1,2-diisopentadecanoyl-sn-glycerol 3-phosphate  (cytosol)
   Genes: NC_019729_1_2947721_2947161

16. anteisopentadecanoyl-1-acylglycerol-3-phosphate O-acyltransferase (rxn10218_c0), EC 2.3.1.51
   fa4coa + 1-anteisopentadecanoyl-sn-glycerol 3-phosphate => H+ + CoA + 1,2-dianteisopentadecanoyl-sn-glycerol 3-phosphate  (cytosol)
   Genes: NC_019729_1_2947721_2947161

17. isohexadecanoyl-1-acylglycerol-3-phosphate O-acyltransferase (rxn10219_c0), EC 2.3.1.51
   fa6coa + 1-isohexadecanoyl-sn-glycerol 3-phosphate => H+ + CoA + 1,2-diisohexadecanoyl-sn-glycerol 3-phosphate  (cytosol)
   Genes: NC_019729_1_2947721_2947161